Tyrosine metabolism in Saccharomyces cerevisiae S288C
Subsystem of Model Exported from COBRA Toolbox (hongzhonglu/yeast_GEM_multi_omics_analysis), a genome-scale metabolic model of Saccharomyces cerevisiae S288C. It holds 10 reactions and 7 genes.

- H+ + indol-3-ylacetaldehyde + NADH → NAD + tryptophol in the cytoplasm. aldehyde dehydrogenase (tryptophol, NAD), encoded by ADH5 [YBR145W] or SFA1 [YDL168W] or ADH1 [YOL086C].
- H+ + indol-3-ylacetaldehyde + NADH → NAD + tryptophol in the cytoplasm. aldehyde dehydrogenase (tryptophol, NAD), encoded by ADH4 [YGL256W] or ADH3 [YMR083W].
- formaldehyde + glutathione + NAD → H+ + NADH + S-formylglutathione in the cytoplasm. formaldehyde dehydrogenase, encoded by SFA1 [YDL168W].
- 3-(4-hydroxyphenyl)pyruvate + L-glutamate ⇌ 2-oxoglutarate + L-tyrosine in the cytoplasm. tyrosine transaminase, encoded by ARO8 [YGL202W].
- 3-(4-hydroxyphenyl)pyruvate + L-glutamate → 2-oxoglutarate + L-tyrosine in the cytoplasm. tyrosine transaminase, encoded by AAT2 [YLR027C].
- H2O + O(4)-phospho-L-tyrosine → L-tyrosine + phosphate in the cytoplasm. acid phosphatase / phosphotransferase, no gene assigned.
- 3-(4-hydroxyphenyl)pyruvate + oxygen → CO2 + homogentisate in the cytoplasm. 4-Hydroxyphenylpyruvate:oxygen oxidoreductase (hydroxylating,decarboxylating), no gene assigned.
- oxygen + homogentisate → H+ + 4-maleylacetoacetate in the cytoplasm. Homogentisate:oxygen 1,2-oxidoreductase (decyclizing), no gene assigned.
- 4-maleylacetoacetate → 4-fumarylacetoacetate in the cytoplasm. 4-Maleylacetoacetate cis-trans-isomerase, no gene assigned.
- H2O + 4-fumarylacetoacetate → fumarate + H+ + acetoacetate in the cytoplasm. 4-fumarylacetoacetate fumarylhydrolase, no gene assigned.